Vitamin A metabolism in Escherichia coli Jurua 18 11
Subsystem of AGORA2 Escherichia coli Jurua 18 11, a genome-scale metabolic model of Escherichia coli Jurua 18 11, version 2.01. It holds 6 reactions and 12 genes.

1. Retinol Dehydrogenase (All-Trans), EC 1.1.1.1, 1.1.1.105
   NAD+ + All-trans-Retinol <=> H+ + NADH + All-trans-Retinal  (cytosol)
   Genes: ECJURUA1811_RS07085 or ECJURUA1811_RS02120 or ECJURUA1811_RS08200 or WP_000737352.1 or ECJURUA1811_RS23965 or ECJURUA1811_RS20060 or WP_000855625.1

2. Retinal Dehydrogenase, EC 1.2.1.36
   H2O + NAD+ + All-trans-Retinal => 2 H+ + NADH + all-trans-retinoate  (cytosol)
   Genes: ECJURUA1811_RS07710

3. Retinol Isomerase (11-Cis), EC 5.2.1.7
   All-trans-Retinol <=> 11-cis-retinol  (cytosol)
   Genes: WP_001216325.1

4. Long-Chain-Alcohol O-Fatty-Acyltransferase, EC 2.3.1.75, 2.3.1.76, 2.3.1.135
   Palmitoyl-CoA (n-C16:0CoA) + 11-cis-retinol <=> 11-Cis-Retinyl-Palmitate + CoA  (cytosol)
   Genes: WP_000582978.1 or ECJURUA1811_RS12655 or WP_000086722.1

5. Acyl-CoA:retinol O-acyltransferase
   Acyl coenzyme A + All-trans-Retinol <=> Retinyl Ester + CoA + H+  (cytosol)
   Genes: WP_000582978.1 or ECJURUA1811_RS12655 or WP_000086722.1

6. retinal:NAD+ oxidoreductase
   9-cis-Retinal + H2O + NAD+ <=> 9-cis-retinoate + 2 H+ + NADH  (cytosol)
   Genes: ECJURUA1811_RS07710

Genes: WP_000582978.1, ECJURUA1811_RS12655, WP_000086722.1, ECJURUA1811_RS07710, ECJURUA1811_RS07085, ECJURUA1811_RS02120, ECJURUA1811_RS08200, WP_000737352.1, ECJURUA1811_RS23965, ECJURUA1811_RS20060, WP_000855625.1, WP_001216325.1